One subsystem of SRR9275396.asm1 (Gibbons-Lab/2021_microbiome_course_data), a genome-scale metabolic model of an organism or community that the file does not name: 125 reactions and 96 genes.
The model file names no subsystems; reactions are grouped by the subsystem or pathway that their identifiers have in BiGG, VMH, KEGG or MetaCyc, so a group may be only a fragment of its pathway.

reaction | equation | compartment | EC | gene rule | PMID
1,3-propanediol dehydrogenase | 3-Hydroxypropanal + H+ + NADPH <-> 1,3-Propanediol + NADP+ | cytosol | - | k141_75_29 | -
2-dehydro-D-gluconate reductase (NADH) | 2-Dehydro-D-gluconate + H+ + NADH -> D-Gluconate + NAD+ | cytosol | - | k141_90_65 | -
5-keto-D-gluconate 5-reductase | D-Gluconate + NAD+ <-> 5-Dehydro-D-gluconate + H+ + NADH | cytosol | - | k141_153_68 | -
5-dehydro-D-gluconate reductase | 5-Dehydro-D-gluconate + H+ + NADPH -> D-Gluconate + NADP+ | cytosol | 1.1.1.69 | k141_153_68 | -
2-dehydro-D-gluconate reductase (NADPH) | 2-Dehydro-D-gluconate + H+ + NADPH -> D-Gluconate + NADP+ | cytosol | 1.1.1.215 | k141_90_65 | -
N-acetylmuramate 6-phosphate hydrolase | N-acetylmuramate 6-phosphate + H2O -> N-Acetyl-D-glucosamine 6-phosphate + D-Lactate | cytosol | 4.2.1.126 | k141_138_2 | -
N-acetylglucosamine-6-phosphate deacetylase | N-Acetyl-D-glucosamine 6-phosphate + H2O -> Acetate + D-Glucosamine 6-phosphate | cytosol | 3.5.1.25 | k141_100_16 or k141_114_24 | -
Glucosamine-6-phosphate deaminase | D-Glucosamine 6-phosphate + H2O -> D-Fructose 6-phosphate + Ammonium | cytosol | 3.5.99.6 | k141_21_2 | -
D-fructose 6-phosphate phosphatase | D-Fructose 6-phosphate + H2O -> D-Fructose + Phosphate | cytosol | - | k141_29_20 | -
Hexokinase (D-fructose:ATP) | ATP + D-Fructose -> ADP + D-Fructose 6-phosphate + H+ | cytosol | 2.7.1.1, 2.7.1.4 | k141_21_6 or k141_60_49 | -
Mannose-6-phosphate isomerase | D-Mannose 6-phosphate <-> D-Fructose 6-phosphate | cytosol | 5.3.1.8 | k141_125_306 or k141_18_63 or k141_21_83 or k141_90_112 | -
Xylose isomerase | D-Glucose <-> D-Fructose | cytosol | 5.3.1.5 | k141_90_118 | -
N-Acetylneuraminate lyase | N-Acetylneuraminate -> N-Acetyl-D-mannosamine + Pyruvate | cytosol | 4.1.3.3 | k141_21_5 | -
Methylisocitrate lyase | Methylisocitrate <-> Pyruvate + Succinate | cytosol | 4.1.3.30 | - | -
3-oxoacid CoA-transferase (Succinyl-CoA: 3-methylbutanoate) | 3-Methylbutanoic acid + Succinyl-CoA <-> Isovaleryl-CoA + Succinate | cytosol | - | k141_153_13 | -
3-Methylbutanoyl-CoA:(acceptor) 2,3-oxidoreductase | FAD + Isovaleryl-CoA <-> 3-Methylbut-2-enoyl-CoA + FADH2 | cytosol | 1.3.8.4, 1.3.8.7, 1.3.99.10 | - | -
Propanoyl-CoA: succinate CoA-transferase | Propanoyl-CoA + Succinate -> Propionate (n-C3:0) + Succinyl-CoA | cytosol | 2.8.3.1 | k141_153_13 | -
Acetate-CoA ligase (ADP-forming) | ATP + CoA + Propionate (n-C3:0) -> ADP + Phosphate + Propanoyl-CoA | cytosol | 6.2.1.13 | k141_59_18 | -
2-methylcitrate synthase | H2O + Oxaloacetate + Propanoyl-CoA -> 2-Methylcitrate + CoA + H+ | cytosol | 2.3.3.5 | k141_125_43 | -
2-methylcitrate dehydratase | 2-Methylcitrate -> Cis-2-Methylaconitate + H2O | cytosol | 4.2.1.79 | - | -
2-methylisocitrate dehydratase | Cis-2-Methylaconitate + H2O <-> Methylisocitrate | cytosol | 4.2.1.99 | k141_125_45 | -
Phosphate acetyltransferase | Phosphate + Propanoyl-CoA -> CoA + Propanoyl phosphate | cytosol | 2.3.1.222, 2.3.1.8 | k141_103_61 or k141_10_18 | -
Propionate kinase | ADP + Propanoyl phosphate <-> ATP + Propionate (n-C3:0) | cytosol | 2.7.2.15 | k141_103_62 | -
Methylmalonyl-CoA mutase | Succinyl-CoA -> (S)-Methylmalonyl-CoA | cytosol | - | k141_46_121 | -
Methylmalonyl-CoA decarboxylase | H+ + (S)-Methylmalonyl-CoA -> CO2 + Propanoyl-CoA | cytosol | 4.1.1.41, 4.1.1.9 | k141_115_13 | -
Methylmalonyl-CoA epimerase | (R)-Methylmalonyl-CoA <-> (S)-Methylmalonyl-CoA | cytosol | 5.1.99.1 | k141_115_12 | -
Methylmalonyl-CoA mutase | Succinyl-CoA -> (R)-Methylmalonyl-CoA | cytosol | 5.4.99.2 | k141_46_121 or (k141_46_121 and k141_46_122) | -
Alcohol dehydrogenase (glycerol) | D-Glyceraldehyde + H+ + NADH <-> Glycerol + NAD+ | cytosol | 1.1.1.21, 1.1.1.72 | k141_112_19 or k141_31_69 or k141_78_12 | -
Glycerol kinase | ATP + Glycerol -> ADP + Glycerol 3-phosphate + H+ | cytosol | 2.7.1.30 | k141_46_76 | -
Glycerol-3-phosphate dehydrogenase (NADP) | Glycerol 3-phosphate + NADP+ <-> Dihydroxyacetone phosphate + H+ + NADPH | cytosol | 1.1.1.94 | k141_21_14 | -
Alkaline phosphatase | Dihydroxyacetone phosphate + H2O -> Dihydroxyacetone + Phosphate | cytosol | 3.1.3.1, 3.1.3.2 | k141_106_29 | -
Dihydroxyacetone phosphotransferase | Dihydroxyacetone + Phosphoenolpyruvate -> Dihydroxyacetone phosphate + Pyruvate | cytosol | 2.7.1.121 | k141_104_54 | -
L-fuculose 1-phosphate aldolase | L-Fuculose 1-phosphate <-> Dihydroxyacetone phosphate + L-Lactaldehyde | cytosol | 4.1.2.17 | k141_93_34 | -
Rhamnulose-1-phosphate aldolase | L-Rhamnulose 1-phosphate <-> Dihydroxyacetone phosphate + L-Lactaldehyde | cytosol | 4.1.2.19 | k141_59_39 | -
Tagatose-bisphosphate aldolase | D-Tagatose 1,6-biphosphate <-> Dihydroxyacetone phosphate + Glyceraldehyde 3-phosphate | cytosol | 4.1.2.40 | k141_60_55 | -
Lactaldehyde dehydrogenase | H2O + L-Lactaldehyde + NAD+ -> 2 H+ + L-Lactate + NADH | cytosol | 1.2.1.22 | k141_125_206 or k141_148_31 | -
Lacaldehyde reductase (S-propane-1,2-diol forming) | H+ + L-Lactaldehyde + NADH <-> (S)-Propane-1,2-diol + NAD+ | cytosol | 1.1.1.77 | k141_112_19 or k141_31_69 | -
Alcohol dehydrogenase (butanol) | Butanol + NAD+ <-> Butanal + H+ + NADH | cytosol | 1.1.1.- | k141_31_69 | -
Aldehyde dehydrogenase (butanal, NAD) | Butanal + H2O + NAD+ -> Butyrate (n-C4:0) + 2 H+ + NADH | cytosol | - | k141_125_206 | -
Aldehyde dehydrogenase (phenylacetaldehyde, NAD) | H2O + NAD+ + Phenylacetaldehyde <-> 2 H+ + NADH + Phenylacetic acid | cytosol | 1.2.1.39, 1.2.1.5 | k141_125_206 or k141_148_31 | -
Phenylacetate-CoA ligase | ATP + CoA + Phenylacetic acid -> AMP + Phenylacetyl-CoA + Diphosphate | cytosol | 6.2.1.30 | k141_60_52 | -
Phenylacetyl-CoA thioesterase | H2O + Phenylacetyl-CoA -> CoA + H+ + Phenylacetic acid | cytosol | - | - | -
Aldehyde dehydrogenase (propanal, NADP) | H2O + NADP+ + Propanal -> 2 H+ + NADPH + Propionate (n-C3:0) | cytosol | - | k141_75_29 | -
Allantoate amidohydrolase | Allantoate + 2 H2O + 2 H+ -> CO2 + 2 Ammonium + (-)-Ureidoglycolate | cytosol | 3.5.3.9 | - | -
Altronate hydrolase | D-Altronate -> 2-Dehydro-3-deoxy-D-gluconate + H2O | cytosol | 4.2.1.7 | k141_49_100 | -
2-dehydro-3-deoxygluconokinase | 2-Dehydro-3-deoxy-D-gluconate + ATP -> 2-Dehydro-3-deoxy-D-gluconate 6-phosphate + ADP + H+ | cytosol | 2.7.1.178, 2.7.1.45 | k141_153_188 or k141_49_102 | -
L-fucose isomerase | D Arabinose <-> D-Ribulose | cytosol | 5.3.1.3 | k141_12_30 | -
L-arabinose isomerase | L-Arabinose <-> L-Ribulose | cytosol | 5.3.1.4, 5.3.1.5 | k141_93_35 | -
L-ribulokinase (L-ribulose) | ATP + L-Ribulose -> ADP + H+ + L-Ribulose 5-phosphate | cytosol | 2.7.1.16 | k141_90_119 or k141_93_36 | -
L-ribulose-phosphate 4-epimerase | L-Ribulose 5-phosphate <-> D-Xylulose 5-phosphate | cytosol | 5.1.3.4 | k141_114_17 or k141_93_34 | -
3,5-cyclic-nucleotide phosphodiesterase | Cyclic diguanosine monophosphate + H2O -> 5-Phosphoguanylyl(3->5)guanosine + H+ | cytosol | - | k141_29_41 or k141_90_121 or k141_90_150 | -
2,5-diketo-D-gluconate reductase | 2,5-diketo-D-gluconate + H+ + NADPH -> 2-Dehydro-L-gulonate + NADP+ | cytosol | - | k141_59_22 | -
2-Dehydro-L-gulonate reductase to gluconate (NADH) | 2-Dehydro-L-gulonate + H+ + NADH -> D-Gluconate + NAD+ | cytosol | - | k141_90_65 | -
2-Dehydro-L-gulonate reductase to gluconate (NADPH) | 2-Dehydro-L-gulonate + H+ + NADPH -> D-Gluconate + NADP+ | cytosol | - | k141_90_65 | -
2,5-diketo-D-gluconate reductase (NADH) | 2,5-diketo-D-gluconate + H+ + NADH -> 5-Dehydro-D-gluconate + NAD+ | cytosol | - | k141_90_65 | -
2,5-diketo-D-gluconate reductase (NADPH) | 2,5-diketo-D-gluconate + H+ + NADPH -> 5-Dehydro-D-gluconate + NADP+ | cytosol | 1.1.1.215 | k141_90_65 | -
Deoxyribokinase | ATP + Deoxyribose -> 2-Deoxy-D-ribose 5-phosphate + ADP + H+ | cytosol | 2.7.1.15 | k141_60_49 | -
Deoxyribose-phosphate aldolase | 2-Deoxy-D-ribose 5-phosphate -> Acetaldehyde + Glyceraldehyde 3-phosphate | cytosol | 4.1.2.4 | k141_31_31 | -
Aldehyde dehydrogenase (acetaldehyde, NAD) | Acetaldehyde + H2O + NAD+ -> Acetate + 2 H+ + NADH | cytosol | 1.2.1.3, 1.2.1.5 | k141_125_206 or k141_148_31 | -
Aldehyde dehydrogenase (acetaldehyde, NADP) | Acetaldehyde + H2O + NADP+ -> Acetate + 2 H+ + NADPH | cytosol | 1.2.1.-, 1.2.1.4, 1.2.1.5 | k141_115_18 or k141_148_31 or k141_75_29 | -
D(-)-tartrate dehydratase | D-tartrate -> H2O + Oxaloacetate | cytosol | 4.2.1.81 | k141_125_143 | -
D-fructose 1-phosphate phosphatase | D-Fructose 1-phosphate + H2O -> D-Fructose + Phosphate | cytosol | - | k141_29_20 | -
L-fucose isomerase | L-Fucose <-> L-fuculose | cytosol | 5.3.1.3 | k141_12_30 | -
L-fuculokinase | ATP + L-fuculose -> ADP + L-Fuculose 1-phosphate + H+ | cytosol | 2.7.1.51 | - | -
Beta-fructofuranosidase | H2O + Sucrose 6-phosphate -> D-Fructose + D-Glucose 6-phosphate | cytosol | 3.2.1.26 | - | -
Phosphoglucomutase | D-Glucose 1-phosphate <-> D-Glucose 6-phosphate | cytosol | 5.4.2.2, 5.4.2.5, 5.4.2.8 | k141_110_32 or k141_114_13 or k141_125_33 or k141_12_28 or k141_21_12 | -
Alpha,alpha-trehalose-phosphate synthase (UDP-forming) | D-Glucose 6-phosphate + UDPglucose -> H+ + Alpha,alpha'-Trehalose 6-phosphate + UDP | cytosol | 2.4.1.15 | k141_29_31 | -
Trehalose-6-phosphate hydrolase | H2O + Alpha,alpha'-Trehalose 6-phosphate -> D-Glucose 6-phosphate + D-Glucose | cytosol | 3.2.1.122, 3.2.1.93 | k141_12_15 or k141_12_23 or k141_49_81 | -
Trehalose-phosphatase | H2O + Alpha,alpha'-Trehalose 6-phosphate -> Phosphate + Trehalose | cytosol | 3.1.3.12 | k141_103_62 or k141_29_31 | -
Maltose trehalose isomerase | Trehalose <-> Maltose | cytosol | 5.4.99.16 | k141_12_23 | -
Amylomaltase (maltotriose) | Maltose + Maltotriose -> D-Glucose + Maltotetraose | cytosol | 2.4.1.25 | k141_12_8 | -
Amylomaltase (maltotetraose) | Maltose + Maltotetraose -> D-Glucose + Maltopentaose | cytosol | 2.4.1.25 | k141_12_8 | -
Amylomaltase (maltopentaose) | Maltose + Maltopentaose -> D-Glucose + Maltohexaose | cytosol | 2.4.1.25 | k141_12_8 | -
Amylomaltase (maltohexaose) | Maltose + Maltohexaose -> D-Glucose + Maltoheptaose | cytosol | 2.4.1.25 | k141_12_8 | -
Maltodextrin glucosidase (maltoheptaose) | H2O + Maltoheptaose -> D-Glucose + Maltohexaose | cytosol | 3.2.1.20 | k141_12_15 or k141_12_23 | -
Maltodextrin glucosidase (maltohexaose) | H2O + Maltohexaose -> D-Glucose + Maltopentaose | cytosol | 3.2.1.20 | k141_12_15 or k141_12_23 | -
Maltodextrin glucosidase (maltopentaose) | H2O + Maltopentaose -> D-Glucose + Maltotetraose | cytosol | 3.2.1.20, 3.2.1.74 | k141_12_15 or k141_12_23 | -
Maltodextrin glucosidase (maltotetraose) | H2O + Maltotetraose -> D-Glucose + Maltotriose | cytosol | - | k141_12_15 or k141_12_23 | -
Maltodextrin glucosidase (maltotriose) | H2O + Maltotriose -> D-Glucose + Maltose | cytosol | 3.2.1.20 | k141_12_15 or k141_12_23 or k141_75_40 | -
Maltodextrin phosphorylase (maltopentaose) | Maltopentaose + Phosphate <-> D-Glucose 1-phosphate + Maltotetraose | cytosol | 2.4.1.1 | k141_94_10 | -
Maltodextrin phosphorylase (maltohexaose) | Maltohexaose + Phosphate <-> D-Glucose 1-phosphate + Maltopentaose | cytosol | 2.4.1.1 | k141_94_10 | -
Maltodextrin phosphorylase (maltoheptaose) | Maltoheptaose + Phosphate <-> D-Glucose 1-phosphate + Maltohexaose | cytosol | 2.4.1.1 | k141_94_10 | -
UDPglucose--hexose-1-phosphate uridylyltransferase | Alpha-D-Galactose 1-phosphate + UDPglucose <-> D-Glucose 1-phosphate + UDPgalactose | cytosol | 2.7.7.12 | - | -
UDPglucose 4-epimerase | UDPglucose <-> UDPgalactose | cytosol | 5.1.3.2 | k141_106_17 or k141_83_170 or k141_90_39 | -
Fructose-1-phosphate kinase | ATP + D-Fructose 1-phosphate -> ADP + D-Fructose 1,6-bisphosphate + H+ | cytosol | 2.7.1.56 | k141_60_49 | -
Galactarate dehydratase | D-Galactarate -> 5-Dehydro-4-deoxy-D-glucarate + H2O | cytosol | 4.2.1.42 | k141_49_100 | -
5-dehydro-4-deoxyglucarate aldolase | 5-Dehydro-4-deoxy-D-glucarate -> 2-Hydroxy-3-oxopropanoate + Pyruvate | cytosol | 4.1.2.20 | - | -
Hydroxypyruvate isomerase | Hydroxypyruvate <-> 2-Hydroxy-3-oxopropanoate | cytosol | 5.3.1.22 | - | -
A-galactosidase (melibiose) | H2O + Melibiose -> D-Galactose + D-Glucose | cytosol | 3.2.1.22 | k141_112_23 or k141_12_15 | -
Galactokinase | ATP + D-Galactose <-> ADP + Alpha-D-Galactose 1-phosphate + H+ | cytosol | 2.7.1.6 | k141_93_30 | -
Gamma-glutamyl-gamma-aminobutyric acid hydrolase | Gamma-glutamyl-gamma aminobutyric acid + H2O -> 4-Aminobutanoate + L-Glutamate | cytosol | 3.5.1.94 | k141_12_79 or k141_146_19 | -
Gamma glutamyl putrescine synthase | ATP + L-Glutamate + Putrescine -> ADP + Gamma-glutamyl-putrescine + H+ + Phosphate | cytosol | 6.3.1.11 | - | -
Gamma glutamyl putrescine oxidase | Gamma-glutamyl-putrescine + H2O + O2 -> Gamma-glutamyl-gamma-butyraldehyde + Hydrogen peroxide + Ammonium | cytosol | - | - | -
Galactitol-1-phosphate dehydrogenase | Galactitol 1-phosphate + NAD+ <-> H+ + NADH + D-Tagatose 6-phosphate | cytosol | 1.1.1.251 | k141_78_12 | -
Phosphofructokinase | ATP + D-Tagatose 6-phosphate -> ADP + H+ + D-Tagatose 1,6-biphosphate | cytosol | 2.7.1.11, 2.7.1.144, 2.7.1.56 | k141_125_69 or k141_153_137 | -
Glycolate oxidase | 2-Demethylmenaquinone 8 + Glycolate -> 2-Demethylmenaquinol 8 + Glyoxylate | cytosol | - | - | -
Glucuronate isomerase (D-galacturonate) | D-Galacturonate <-> D-Tagaturonate | cytosol | 5.3.1.12 | k141_101_1 | -
Tagaturonate reductase | D-Altronate + NAD+ <-> H+ + NADH + D-Tagaturonate | cytosol | 1.1.1.58 | k141_101_2 | -
3-hydroxyadipyl-CoA dehydrogenase (NAD+) | (3S)-3-Hydroxyadipyl-CoA + NAD+ <-> H+ + NADH + 3-Oxoadipyl-CoA | cytosol | 1.1.1.157, 1.1.1.35 | - | -
Hydroxypyruvate reductase (NADH) | H+ + Hydroxypyruvate + NADH -> (R)-Glycerate + NAD+ | cytosol | 1.1.1.26, 1.1.1.29, 1.1.1.81 | k141_10_31 or k141_115_5 or k141_29_14 or k141_90_65 | -
Hydroxypyruvate reductase (NADPH) | H+ + Hydroxypyruvate + NADPH -> (R)-Glycerate + NADP+ | cytosol | 1.1.1.79, 1.1.1.81 | k141_90_65 | -
B-galactosidase | H2O + Lactose -> D-Galactose + D-Glucose | cytosol | 3.2.1.108, 3.2.1.23 | k141_12_38 or k141_46_130 or k141_75_8 or k141_85_17 | -
B-galactosidase | H2O + Lactose -> D-Galactose + D-Glucose | periplasm | 3.2.1.108, 3.2.1.23 | k141_85_17 | -
Lyxose isomerase | L-Lyxose -> L-Xylulose | cytosol | 5.3.1.- | k141_59_40 | -
L-xylulokinase | ATP + L-Xylulose -> ADP + H+ + L-Xylulose 5-phosphate | cytosol | 2.7.1.53 | - | -
L-xylulose 5-phosphate 3-epimerase | L-Xylulose 5-phosphate -> L-Ribulose 5-phosphate | cytosol | 5.-.-.-, 5.1.3.22 | - | -
Malate decarboxylating oxidoreductase (decarboxylating) | D-Malate + NAD+ -> CO2 + NADH + Pyruvate | cytosol | 1.1.1.83 | k141_118_2 | -
Mannonate oxidoreductase | D-Mannonate + NAD+ <-> D-Fructuronate + H+ + NADH | cytosol | 1.1.1.57 | - | -
Glucuronate isomerase (D-glucuronate) | D-Glucuronate <-> D-Fructuronate | cytosol | 5.3.1.12 | k141_101_1 | -
1-O-Methyl-Beta-D-glucuronidase | H2O + 1-O-methyl-Beta-D-glucuronate -> D-Glucuronate + Methanol | cytosol | - | k141_74_45 | -
Alcohol dehydrogenase (methanol) | Methanol + NAD+ <-> Formaldehyde + H+ + NADH | cytosol | 1.1.1.244 | k141_112_19 | -
D-mannonate hydrolyase | D-Mannonate -> 2-Dehydro-3-deoxy-D-gluconate + H2O | cytosol | 4.2.1.8 | k141_31_80 or k141_49_82 | -
2-Oxobutanoate formate lyase | 2-Oxobutanoate + CoA -> Formate + Propanoyl-CoA | cytosol | 2.3.1.54 | k141_40_84 or k141_71_9 or (k141_40_83 and k141_40_84) or (k141_71_10 and k141_71_9) | -
Phosphomannomutase | D-Mannose 1-phosphate <-> D-Mannose 6-phosphate | cytosol | 5.4.2.8 | k141_110_32 or k141_114_13 or k141_21_83 | -
Mannose 6-phosphate phosphatase | H2O + D-Mannose 6-phosphate -> D-Mannose + Phosphate | cytosol | - | k141_29_20 | -
Hexokinase (D-mannose:ATP) | ATP + D-Mannose -> ADP + H+ + D-Mannose 6-phosphate | cytosol | 2.7.1.1, 2.7.1.7 | - | -
Phosphopentomutase | Alpha-D-Ribose 1-phosphate <-> Alpha-D-Ribose 5-phosphate | cytosol | 5.4.2.2, 5.4.2.7 | k141_110_32 or k141_114_13 | -
Ribose 5-phosphate phosphatase | H2O + Alpha-D-Ribose 5-phosphate -> Phosphate + D-Ribose | cytosol | - | k141_29_20 | -
Ribokinase | ATP + D-Ribose -> ADP + H+ + Alpha-D-Ribose 5-phosphate | cytosol | 2.7.1.15 | k141_138_23 or k141_60_49 | -
L-rhamnose isomerase | L-Rhamnose <-> L-Rhamnulose | cytosol | 5.3.1.14 | k141_59_40 | -
Rhamnulokinase | ATP + L-Rhamnulose -> ADP + H+ + L-Rhamnulose 1-phosphate | cytosol | 2.7.1.5 | k141_59_39 | -
Sucrose hydrolyzing enzyme | H2O + Sucrose -> D-Fructose + D-Glucose | cytosol | 2.4.1.10, 2.4.1.4, 2.4.1.9, 3.2.1.10, 3.2.1.20, 3.2.1.26, 3.2.1.48 | k141_12_23 | -
Acyl-CoA dehydrogenase (pentanoyl-CoA) | FAD + Pentanoyl-CoA <-> FADH2 + Pent-2-enoyl-CoA | cytosol | - | k141_46_103 | -
Xylose isomerase | D-Xylose <-> D-Xylulose | cytosol | 5.3.1.5 | k141_90_118 | -
Xylulokinase | ATP + D-Xylulose -> ADP + H+ + D-Xylulose 5-phosphate | cytosol | 2.7.1.17 | k141_90_119 or k141_93_36 | -

Subsystem: Alternate Carbon Metabolism